Staphylococcus_aureus_subsp._aureus_USA300_TCH1516_GCF_000017085.1 (wupeng1998/PEAR): Energy Production and Conversion
Organism: Staphylococcus aureus subsp. aureus USA300
9 reactions and 19 genes.
The model file names no subsystems; reactions are grouped by the subsystem or pathway that their identifiers have in BiGG, VMH, KEGG or MetaCyc, so a group may be only a fragment of its pathway.

1. Salicin 6-phosphate glucohydrolase
   H2O + Salicin 6-phosphate ⇌ 2-(Hydroxymethyl)phenol + Beta D glucose 6 phosphate  (cytosol)
   Genes: WP_000163988.1

2. ATP synthase (four protons for one ATP)
   ADP [cytosol] + 2.4 H+ [extracellular space] + Phosphate [cytosol] → ATP [cytosol] + H2O [cytosol] + 1.4 H+ [cytosol]
   Genes: WP_000140679.1 and WP_000157603.1 and WP_000241351.1 and WP_000349655.1 and WP_000511135.1 and WP_000974881.1 and WP_001048816.1 and WP_001094394.1 and WP_001801792.1 Closed in the default model.

3. Isocitrate:NADP+ oxidoreductase (decarboxylating)
   Isocitrate + NADP+ ⇌ H+ + NADPH + Oxalosuccinate  (cytosol)
   Genes: WP_000123165.1

4. Oxalosuccinate carboxy-lyase (2-oxoglutarate-forming)
   H+ + Oxalosuccinate → 2-Oxoglutarate + CO2  (cytosol)
   Genes: WP_000123165.1

5. Acetolactate synthase, EC 2.2.1.6
   H+ + Pyruvate + Thiamine diphosphate → CO2 + Hydroxy ethyl Thiamin diphosphate  (cytosol)
   Genes: WP_000035320.1 or WP_000068176.1

6. Lactate-quinone oxidoreductase
   L-Lactate + Menaquinone 7 → Menaquinol 7 + Pyruvate  (cytosol)
   Genes: WP_001130051.1

7. Succinate dehydrogenase dehydrogenase (menaquinone 8 as acceptor)
   FADH2 + Fumarate + Menaquinol 7 → FAD + 2 H+ + Menaquinone 7 + Succinate  (cytosol)
   Genes: WP_000079317.1 and WP_000139712.1 and WP_000818278.1

8. Malate dehydrogenase (menaquinone 7 as acceptor)
   L-Malate + Menaquinone 7 → Menaquinol 7 + Oxaloacetate  (cytosol)
   Genes: WP_000211359.1

9. Pyruvate:menaquinone oxidoreductase
   H2O + Menaquinone 7 + Pyruvate → Acetate + CO2 + Menaquinol 7  (cytosol)
   Genes: WP_001062658.1